Pathway: Fatty acid metabolism - Methylorubrum populi
KEGG pathway mpo01212
Organism: Methylorubrum populi (Prokaryotes > Bacteria > Alphaproteobacteria > Methylorubrum)
Derived from the reference map by orthology, which does not show that the pathway is active here.
Class: Pathway map

## Fatty acid biosynthesis, elongation (module M00083, complete in this genome)
Step 1: Acetyl-[acyl-carrier protein] + Malonyl-[acyl-carrier protein] => Acetoacetyl-[acp]. Acetyl-[acyl-carrier protein] + Malonyl-[acyl-carrier protein] <=> Acetoacetyl-[acp] + CO2 + Acyl-carrier protein (R04355, EC 2.3.1.179, 2.3.1.41). Catalysed by 3-oxoacyl-[acyl-carrier-protein] synthase I: Mpop_0495; 3-oxoacyl-[acyl-carrier-protein] synthase II: Mpop_0530, Mpop_5058, Mpop_5059.
Step 2: Acetoacetyl-[acp] => (3R)-3-Hydroxybutanoyl-[acyl-carrier protein]. (3R)-3-Hydroxybutanoyl-[acyl-carrier protein] + NADP+ <=> Acetoacetyl-[acp] + NADPH + H+ (R04533, EC 1.1.1.100). Catalysed by 3-oxoacyl-[acyl-carrier protein] reductase: Mpop_0368, Mpop_0528, Mpop_1252, Mpop_3612, Mpop_4211, Mpop_5057.
Step 3: (3R)-3-Hydroxybutanoyl-[acyl-carrier protein] => But-2-enoyl-[acyl-carrier protein]. (3R)-3-Hydroxybutanoyl-[acyl-carrier protein] <=> But-2-enoyl-[acyl-carrier protein] + H2O (R04428, EC 4.2.1.59). Catalysed by 3-hydroxyacyl-[acyl-carrier protein] dehydratase / trans-2-decenoyl-[acyl-carrier protein] isomerase: Mpop_0494; 3-hydroxyacyl-[acyl-carrier-protein] dehydratase: Mpop_5060, Mpop_5217.
Step 4: But-2-enoyl-[acyl-carrier protein] => Butyryl-[acp]. Butyryl-[acp] + NAD+ <=> But-2-enoyl-[acyl-carrier protein] + NADH + H+ (R04429, EC 1.3.1.9). Catalysed by enoyl-[acyl-carrier protein] reductase I: Mpop_0497, Mpop_4810. Alternatively: Butyryl-[acp] + NADP+ <=> But-2-enoyl-[acyl-carrier protein] + NADPH + H+ (R04430, EC 1.3.1.10). Catalysed by enoyl-[acyl-carrier protein] reductase I: Mpop_0497, Mpop_4810.
Step 5: Butyryl-[acp] + Malonyl-[acyl-carrier protein] => 3-Oxohexanoyl-[acp]. Butyryl-[acp] + Malonyl-[acyl-carrier protein] <=> 3-Oxohexanoyl-[acp] + CO2 + Acyl-carrier protein (R04952, EC 2.3.1.179, 2.3.1.41). Catalysed by 3-oxoacyl-[acyl-carrier-protein] synthase I: Mpop_0495; 3-oxoacyl-[acyl-carrier-protein] synthase II: Mpop_0530, Mpop_5058, Mpop_5059.
Step 6: 3-Oxohexanoyl-[acp] => (3R)-3-Hydroxyhexanoyl-[acyl-carrier protein]. (3R)-3-Hydroxyhexanoyl-[acyl-carrier protein] + NADP+ <=> 3-Oxohexanoyl-[acp] + NADPH + H+ (R04953, EC 1.1.1.100). Catalysed by 3-oxoacyl-[acyl-carrier protein] reductase: Mpop_0368, Mpop_0528, Mpop_1252, Mpop_3612, Mpop_4211, Mpop_5057.
Step 7: (3R)-3-Hydroxyhexanoyl-[acyl-carrier protein] => trans-Hex-2-enoyl-[acp]. (3R)-3-Hydroxyhexanoyl-[acyl-carrier protein] <=> trans-Hex-2-enoyl-[acp] + H2O (R04954, EC 4.2.1.59). Catalysed by 3-hydroxyacyl-[acyl-carrier protein] dehydratase / trans-2-decenoyl-[acyl-carrier protein] isomerase: Mpop_0494; 3-hydroxyacyl-[acyl-carrier-protein] dehydratase: Mpop_5060, Mpop_5217.
Step 8: trans-Hex-2-enoyl-[acp] => Hexanoyl-[acp]. Hexanoyl-[acp] + NAD+ <=> trans-Hex-2-enoyl-[acp] + NADH + H+ (R04955, EC 1.3.1.9). Catalysed by enoyl-[acyl-carrier protein] reductase I: Mpop_0497, Mpop_4810. Alternatively: Hexanoyl-[acp] + NADP+ <=> trans-Hex-2-enoyl-[acp] + NADPH + H+ (R04956, EC 1.3.1.10). Catalysed by enoyl-[acyl-carrier protein] reductase I: Mpop_0497, Mpop_4810.
Step 9: Hexanoyl-[acp] + Malonyl-[acyl-carrier protein] => 3-Oxooctanoyl-[acp]. Hexanoyl-[acp] + Malonyl-[acyl-carrier protein] <=> 3-Oxooctanoyl-[acp] + CO2 + Acyl-carrier protein (R04957, EC 2.3.1.179, 2.3.1.41). Catalysed by 3-oxoacyl-[acyl-carrier-protein] synthase I: Mpop_0495; 3-oxoacyl-[acyl-carrier-protein] synthase II: Mpop_0530, Mpop_5058, Mpop_5059.
Step 10: 3-Oxooctanoyl-[acp] => (3R)-3-Hydroxyoctanoyl-[acyl-carrier protein]. (3R)-3-Hydroxyoctanoyl-[acyl-carrier protein] + NADP+ <=> 3-Oxooctanoyl-[acp] + NADPH + H+ (R04536, EC 1.1.1.100). Catalysed by 3-oxoacyl-[acyl-carrier protein] reductase: Mpop_0368, Mpop_0528, Mpop_1252, Mpop_3612, Mpop_4211, Mpop_5057.
Step 11: (3R)-3-Hydroxyoctanoyl-[acyl-carrier protein] => trans-Oct-2-enoyl-[acp]. (3R)-3-Hydroxyoctanoyl-[acyl-carrier protein] <=> trans-Oct-2-enoyl-[acp] + H2O (R04537, EC 4.2.1.59). Catalysed by 3-hydroxyacyl-[acyl-carrier protein] dehydratase / trans-2-decenoyl-[acyl-carrier protein] isomerase: Mpop_0494; 3-hydroxyacyl-[acyl-carrier-protein] dehydratase: Mpop_5060, Mpop_5217.
Step 12: trans-Oct-2-enoyl-[acp] => Octanoyl-[acp]. Octanoyl-[acp] + NAD+ <=> trans-Oct-2-enoyl-[acp] + NADH + H+ (R04958, EC 1.3.1.9). Catalysed by enoyl-[acyl-carrier protein] reductase I: Mpop_0497, Mpop_4810. Alternatively: Octanoyl-[acp] + NADP+ <=> trans-Oct-2-enoyl-[acp] + NADPH + H+ (R04959, EC 1.3.1.10). Catalysed by enoyl-[acyl-carrier protein] reductase I: Mpop_0497, Mpop_4810.
Step 13: Octanoyl-[acp] + Malonyl-[acyl-carrier protein] => 3-Oxodecanoyl-[acp]. Octanoyl-[acp] + Malonyl-[acyl-carrier protein] <=> 3-Oxodecanoyl-[acp] + CO2 + Acyl-carrier protein (R04960, EC 2.3.1.179, 2.3.1.41). Catalysed by 3-oxoacyl-[acyl-carrier-protein] synthase I: Mpop_0495; 3-oxoacyl-[acyl-carrier-protein] synthase II: Mpop_0530, Mpop_5058, Mpop_5059.
Step 14: 3-Oxodecanoyl-[acp] => (3R)-3-Hydroxydecanoyl-[acyl-carrier protein]. (3R)-3-Hydroxydecanoyl-[acyl-carrier protein] + NADP+ <=> 3-Oxodecanoyl-[acp] + NADPH (R04534, EC 1.1.1.100). Catalysed by 3-oxoacyl-[acyl-carrier protein] reductase: Mpop_0368, Mpop_0528, Mpop_1252, Mpop_3612, Mpop_4211, Mpop_5057.
Step 15: (3R)-3-Hydroxydecanoyl-[acyl-carrier protein] => trans-Dec-2-enoyl-[acp]. (3R)-3-Hydroxydecanoyl-[acyl-carrier protein] <=> trans-Dec-2-enoyl-[acp] + H2O (R04535, EC 4.2.1.59). Catalysed by 3-hydroxyacyl-[acyl-carrier protein] dehydratase / trans-2-decenoyl-[acyl-carrier protein] isomerase: Mpop_0494; 3-hydroxyacyl-[acyl-carrier-protein] dehydratase: Mpop_5060, Mpop_5217.
Step 16: trans-Dec-2-enoyl-[acp] => Decanoyl-[acp]. Decanoyl-[acp] + NAD+ <=> trans-Dec-2-enoyl-[acp] + NADH + H+ (R04961, EC 1.3.1.9). Catalysed by enoyl-[acyl-carrier protein] reductase I: Mpop_0497, Mpop_4810. Alternatively: Decanoyl-[acp] + NADP+ <=> trans-Dec-2-enoyl-[acp] + NADPH + H+ (R04962, EC 1.3.1.10). Catalysed by enoyl-[acyl-carrier protein] reductase I: Mpop_0497, Mpop_4810.
Step 17: Decanoyl-[acp] + Malonyl-[acyl-carrier protein] => 3-Oxododecanoyl-[acp]. Decanoyl-[acp] + Malonyl-[acyl-carrier protein] <=> 3-Oxododecanoyl-[acp] + CO2 + Acyl-carrier protein (R04963, EC 2.3.1.179, 2.3.1.41). Catalysed by 3-oxoacyl-[acyl-carrier-protein] synthase I: Mpop_0495; 3-oxoacyl-[acyl-carrier-protein] synthase II: Mpop_0530, Mpop_5058, Mpop_5059.
Step 18: 3-Oxododecanoyl-[acp] => (3R)-3-Hydroxydodecanoyl-[acyl-carrier protein]. (3R)-3-Hydroxydodecanoyl-[acyl-carrier protein] + NADP+ <=> 3-Oxododecanoyl-[acp] + NADPH + H+ (R04964, EC 1.1.1.100). Catalysed by 3-oxoacyl-[acyl-carrier protein] reductase: Mpop_0368, Mpop_0528, Mpop_1252, Mpop_3612, Mpop_4211, Mpop_5057.
Step 19: (3R)-3-Hydroxydodecanoyl-[acyl-carrier protein] => trans-Dodec-2-enoyl-[acp]. (3R)-3-Hydroxydodecanoyl-[acyl-carrier protein] <=> trans-Dodec-2-enoyl-[acp] + H2O (R04965, EC 4.2.1.59). Catalysed by 3-hydroxyacyl-[acyl-carrier protein] dehydratase / trans-2-decenoyl-[acyl-carrier protein] isomerase: Mpop_0494; 3-hydroxyacyl-[acyl-carrier-protein] dehydratase: Mpop_5060, Mpop_5217.
Step 20: trans-Dodec-2-enoyl-[acp] => Dodecanoyl-[acyl-carrier protein]. Dodecanoyl-[acyl-carrier protein] + NAD+ <=> trans-Dodec-2-enoyl-[acp] + NADH + H+ (R04724, EC 1.3.1.9). Catalysed by enoyl-[acyl-carrier protein] reductase I: Mpop_0497, Mpop_4810. Alternatively: Dodecanoyl-[acyl-carrier protein] + NADP+ <=> trans-Dodec-2-enoyl-[acp] + NADPH + H+ (R04725, EC 1.3.1.10). Catalysed by enoyl-[acyl-carrier protein] reductase I: Mpop_0497, Mpop_4810.
Step 21: Dodecanoyl-[acyl-carrier protein] + Malonyl-[acyl-carrier protein] => 3-Oxotetradecanoyl-[acp]. Dodecanoyl-[acyl-carrier protein] + Malonyl-[acyl-carrier protein] <=> 3-Oxotetradecanoyl-[acp] + CO2 + Acyl-carrier protein (R04726, EC 2.3.1.179, 2.3.1.41). Catalysed by 3-oxoacyl-[acyl-carrier-protein] synthase I: Mpop_0495; 3-oxoacyl-[acyl-carrier-protein] synthase II: Mpop_0530, Mpop_5058, Mpop_5059.
Step 22: 3-Oxotetradecanoyl-[acp] => (3R)-3-Hydroxytetradecanoyl-[acyl-carrier protein]. (3R)-3-Hydroxytetradecanoyl-[acyl-carrier protein] + NADP+ <=> 3-Oxotetradecanoyl-[acp] + NADPH + H+ (R04566, EC 1.1.1.100). Catalysed by 3-oxoacyl-[acyl-carrier protein] reductase: Mpop_0368, Mpop_0528, Mpop_1252, Mpop_3612, Mpop_4211, Mpop_5057.
Step 23: (3R)-3-Hydroxytetradecanoyl-[acyl-carrier protein] => trans-Tetradec-2-enoyl-[acp]. (3R)-3-Hydroxytetradecanoyl-[acyl-carrier protein] <=> trans-Tetradec-2-enoyl-[acp] + H2O (R04568, EC 4.2.1.59). Catalysed by 3-hydroxyacyl-[acyl-carrier protein] dehydratase / trans-2-decenoyl-[acyl-carrier protein] isomerase: Mpop_0494; 3-hydroxyacyl-[acyl-carrier-protein] dehydratase: Mpop_5060, Mpop_5217.
Step 24: trans-Tetradec-2-enoyl-[acp] => Tetradecanoyl-[acp]. Tetradecanoyl-[acp] + NAD+ <=> trans-Tetradec-2-enoyl-[acp] + NADH + H+ (R04966, EC 1.3.1.9). Catalysed by enoyl-[acyl-carrier protein] reductase I: Mpop_0497, Mpop_4810. Alternatively: Tetradecanoyl-[acp] + NADP+ <=> trans-Tetradec-2-enoyl-[acp] + NADPH + H+ (R04967, EC 1.3.1.10). Catalysed by enoyl-[acyl-carrier protein] reductase I: Mpop_0497, Mpop_4810.
Step 25: Tetradecanoyl-[acp] + Malonyl-[acyl-carrier protein] => 3-Oxohexadecanoyl-[acp]. Tetradecanoyl-[acp] + Malonyl-[acyl-carrier protein] <=> 3-Oxohexadecanoyl-[acp] + CO2 + Acyl-carrier protein (R04968, EC 2.3.1.179, 2.3.1.41). Catalysed by 3-oxoacyl-[acyl-carrier-protein] synthase I: Mpop_0495; 3-oxoacyl-[acyl-carrier-protein] synthase II: Mpop_0530, Mpop_5058, Mpop_5059.
Step 26: 3-Oxohexadecanoyl-[acp] => (3R)-3-Hydroxypalmitoyl-[acyl-carrier protein]. (3R)-3-Hydroxypalmitoyl-[acyl-carrier protein] + NADP+ <=> 3-Oxohexadecanoyl-[acp] + NADPH + H+ (R04543, EC 1.1.1.100). Catalysed by 3-oxoacyl-[acyl-carrier protein] reductase: Mpop_0368, Mpop_0528, Mpop_1252, Mpop_3612, Mpop_4211, Mpop_5057.
Step 27: (3R)-3-Hydroxypalmitoyl-[acyl-carrier protein] => trans-Hexadec-2-enoyl-[acp]. (3R)-3-Hydroxypalmitoyl-[acyl-carrier protein] <=> trans-Hexadec-2-enoyl-[acp] + H2O (R04544, EC 4.2.1.59). Catalysed by 3-hydroxyacyl-[acyl-carrier protein] dehydratase / trans-2-decenoyl-[acyl-carrier protein] isomerase: Mpop_0494; 3-hydroxyacyl-[acyl-carrier-protein] dehydratase: Mpop_5060, Mpop_5217.
Step 28: trans-Hexadec-2-enoyl-[acp] => Hexadecanoyl-[acp]. Hexadecanoyl-[acp] + NAD+ <=> trans-Hexadec-2-enoyl-[acp] + NADH + H+ (R04969, EC 1.3.1.9). Catalysed by enoyl-[acyl-carrier protein] reductase I: Mpop_0497, Mpop_4810. Alternatively: Hexadecanoyl-[acp] + NADP+ <=> trans-Hexadec-2-enoyl-[acp] + NADPH + H+ (R04970, EC 1.3.1.10). Catalysed by enoyl-[acyl-carrier protein] reductase I: Mpop_0497, Mpop_4810.

## Fatty acid biosynthesis, initiation (module M00082, complete in this genome)
Step 1: Acetyl-CoA => Malonyl-CoA. ATP + Acetyl-CoA + HCO3- <=> ADP + Orthophosphate + Malonyl-CoA (R00742, EC 6.4.1.2). Catalysed by acetyl-CoA carboxylase, biotin carboxylase subunit: Mpop_1030; acetyl-CoA carboxylase carboxyl transferase subunit alpha: Mpop_5270; acetyl-CoA carboxylase carboxyl transferase subunit beta: Mpop_4959; acetyl-CoA carboxylase biotin carboxyl carrier protein: Mpop_1029.
Step 2: Malonyl-CoA => Malonyl-[acyl-carrier protein]. Malonyl-CoA + Acyl-carrier protein <=> CoA + Malonyl-[acyl-carrier protein] (R01626, EC 2.3.1.39). Catalysed by [acyl-carrier-protein] S-malonyltransferase: Mpop_0052, Mpop_0527.
Step 3: From the substrate of step 1: Acetyl-CoA => Acetyl-[acyl-carrier protein]. Reaction R01624. No gene is listed for this step.
Step 4: Acetyl-[acyl-carrier protein] + Malonyl-[acyl-carrier protein] => Acetoacetyl-[acp]. Reaction R04355 (Mpop_0495, Mpop_0530, Mpop_5058, Mpop_5059), as in step 1 of module M00083.
  Alternative to steps 3-4: Acetyl-CoA + Malonyl-[acyl-carrier protein] => Acetoacetyl-[acp]. Acetyl-CoA + Malonyl-[acyl-carrier protein] <=> Acetoacetyl-[acp] + CoA + CO2 (R10707, EC 2.3.1.180). Catalysed by 3-oxoacyl-[acyl-carrier-protein] synthase III: Mpop_2015.

## Further reactions
  trans-Hexadec-2-enoyl-CoA <=> (S)-3-Hydroxyhexadecanoyl-CoA. (S)-3-Hydroxyhexadecanoyl-CoA <=> trans-Hexadec-2-enoyl-CoA + H2O (R04738, EC 4.2.1.17). Catalysed by enoyl-CoA hydratase: Mpop_1276; 3-hydroxyacyl-CoA dehydrogenase / enoyl-CoA hydratase / 3-hydroxybutyryl-CoA epimerase: Mpop_3437.
  (S)-3-Hydroxyhexadecanoyl-CoA <=> 3-Oxopalmitoyl-CoA. (S)-3-Hydroxyhexadecanoyl-CoA + NAD+ <=> 3-Oxopalmitoyl-CoA + NADH + H+ (R04737, EC 1.1.1.35). Catalysed by 3-hydroxyacyl-CoA dehydrogenase / enoyl-CoA hydratase / 3-hydroxybutyryl-CoA epimerase: Mpop_3437.
  trans-Tetradec-2-enoyl-CoA <=> (S)-3-Hydroxytetradecanoyl-CoA. (S)-3-Hydroxytetradecanoyl-CoA <=> trans-Tetradec-2-enoyl-CoA + H2O (R04740, EC 4.2.1.17). Catalysed by enoyl-CoA hydratase: Mpop_1276; 3-hydroxyacyl-CoA dehydrogenase / enoyl-CoA hydratase / 3-hydroxybutyryl-CoA epimerase: Mpop_3437.
  (S)-3-Hydroxytetradecanoyl-CoA <=> 3-Oxotetradecanoyl-CoA. (S)-3-Hydroxytetradecanoyl-CoA + NAD+ <=> 3-Oxotetradecanoyl-CoA + NADH (R04739, EC 1.1.1.35). Catalysed by 3-hydroxyacyl-CoA dehydrogenase / enoyl-CoA hydratase / 3-hydroxybutyryl-CoA epimerase: Mpop_3437.
  2-trans-Dodecenoyl-CoA <=> (S)-3-Hydroxydodecanoyl-CoA. (S)-3-Hydroxydodecanoyl-CoA <=> 2-trans-Dodecenoyl-CoA + H2O (R04170, EC 4.2.1.17). Catalysed by enoyl-CoA hydratase: Mpop_1276; 3-hydroxyacyl-CoA dehydrogenase / enoyl-CoA hydratase / 3-hydroxybutyryl-CoA epimerase: Mpop_3437.
  (S)-3-Hydroxydodecanoyl-CoA <=> 3-Oxododecanoyl-CoA. (S)-3-Hydroxydodecanoyl-CoA + NAD+ <=> 3-Oxododecanoyl-CoA + NADH + H+ (R04741, EC 1.1.1.35). Catalysed by 3-hydroxyacyl-CoA dehydrogenase / enoyl-CoA hydratase / 3-hydroxybutyryl-CoA epimerase: Mpop_3437.
  trans-Dec-2-enoyl-CoA <=> (S)-Hydroxydecanoyl-CoA. (S)-Hydroxydecanoyl-CoA <=> trans-Dec-2-enoyl-CoA + H2O (R04744, EC 4.2.1.17). Catalysed by enoyl-CoA hydratase: Mpop_1276; 3-hydroxyacyl-CoA dehydrogenase / enoyl-CoA hydratase / 3-hydroxybutyryl-CoA epimerase: Mpop_3437.
  trans-Oct-2-enoyl-CoA <=> (S)-3-Hydroxyoctanoyl-CoA. (S)-3-Hydroxyoctanoyl-CoA <=> trans-Oct-2-enoyl-CoA + H2O (R04746, EC 4.2.1.17). Catalysed by enoyl-CoA hydratase: Mpop_1276; 3-hydroxyacyl-CoA dehydrogenase / enoyl-CoA hydratase / 3-hydroxybutyryl-CoA epimerase: Mpop_3437.
  (S)-3-Hydroxyoctanoyl-CoA <=> 3-Oxooctanoyl-CoA. (S)-3-Hydroxyoctanoyl-CoA + NAD+ <=> 3-Oxooctanoyl-CoA + NADH + H+ (R04745, EC 1.1.1.35). Catalysed by 3-hydroxyacyl-CoA dehydrogenase / enoyl-CoA hydratase / 3-hydroxybutyryl-CoA epimerase: Mpop_3437.
  trans-Hex-2-enoyl-CoA <=> (S)-Hydroxyhexanoyl-CoA. (S)-Hydroxyhexanoyl-CoA <=> trans-Hex-2-enoyl-CoA + H2O (R04749, EC 4.2.1.17). Catalysed by enoyl-CoA hydratase: Mpop_1276; 3-hydroxyacyl-CoA dehydrogenase / enoyl-CoA hydratase / 3-hydroxybutyryl-CoA epimerase: Mpop_3437.
  (S)-Hydroxyhexanoyl-CoA <=> 3-Oxohexanoyl-CoA. (S)-Hydroxyhexanoyl-CoA + NAD+ <=> 3-Oxohexanoyl-CoA + NADH + H+ (R04748, EC 1.1.1.35). Catalysed by 3-hydroxyacyl-CoA dehydrogenase / enoyl-CoA hydratase / 3-hydroxybutyryl-CoA epimerase: Mpop_3437.
  3-Oxohexanoyl-CoA <=> Butanoyl-CoA + Acetyl-CoA. Acetyl-CoA + Butanoyl-CoA <=> CoA + 3-Oxohexanoyl-CoA (R01177, EC 2.3.1.9). Catalysed by acetyl-CoA C-acetyltransferase: Mpop_3440, Mpop_3667.
  Crotonoyl-CoA <=> (S)-3-Hydroxybutanoyl-CoA. (S)-3-Hydroxybutanoyl-CoA <=> Crotonoyl-CoA + H2O (R03026, EC 4.2.1.17). Catalysed by enoyl-CoA hydratase: Mpop_1276; 3-hydroxyacyl-CoA dehydrogenase / enoyl-CoA hydratase / 3-hydroxybutyryl-CoA epimerase: Mpop_3437.
  (S)-3-Hydroxybutanoyl-CoA <=> Acetoacetyl-CoA. (S)-3-Hydroxybutanoyl-CoA + NAD+ <=> Acetoacetyl-CoA + NADH + H+ (R01975, EC 1.1.1.35). Catalysed by 3-hydroxyacyl-CoA dehydrogenase / enoyl-CoA hydratase / 3-hydroxybutyryl-CoA epimerase: Mpop_3437.
  Acetoacetyl-CoA <=> Acetyl-CoA. 2 Acetyl-CoA <=> CoA + Acetoacetyl-CoA (R00238, EC 2.3.1.9). Catalysed by acetyl-CoA C-acetyltransferase: Mpop_3440, Mpop_3667.
  Hexadecanoic acid => Palmitoyl-CoA. ATP + Hexadecanoic acid + CoA <=> AMP + Palmitoyl-CoA + Diphosphate (R01280, EC 6.2.1.3). Catalysed by long-chain-fatty-acid---CoA ligase: Mpop_1101, Mpop_3939.
  Hexadecanoyl-[acp] => 3-Oxostearoyl-[acp]. Hexadecanoyl-[acp] + Malonyl-[acyl-carrier protein] <=> 3-Oxostearoyl-[acp] + Acyl-carrier protein + CO2 (R07762, EC 2.3.1.179, 2.3.1.41). Catalysed by 3-oxoacyl-[acyl-carrier-protein] synthase I: Mpop_0495; 3-oxoacyl-[acyl-carrier-protein] synthase II: Mpop_0530, Mpop_5058, Mpop_5059.
  3-Oxostearoyl-[acp] => (3R)-3-Hydroxyoctadecanoyl-[acyl-carrier protein]. 3-Oxostearoyl-[acp] + NADPH + H+ <=> (3R)-3-Hydroxyoctadecanoyl-[acyl-carrier protein] + NADP+ (R07763, EC 1.1.1.100). Catalysed by 3-oxoacyl-[acyl-carrier protein] reductase: Mpop_0368, Mpop_0528, Mpop_1252, Mpop_3612, Mpop_4211, Mpop_5057.
  (3R)-3-Hydroxyoctadecanoyl-[acyl-carrier protein] => (2E)-Octadecenoyl-[acp]. (3R)-3-Hydroxyoctadecanoyl-[acyl-carrier protein] <=> (2E)-Octadecenoyl-[acp] + H2O (R07764, EC 2.3.1.-, 4.2.1.-). Catalysed by 3-hydroxyacyl-[acyl-carrier-protein] dehydratase: Mpop_5060, Mpop_5217.
  (2E)-Octadecenoyl-[acp] => Octadecanoyl-[acyl-carrier protein]. (2E)-Octadecenoyl-[acp] + NADH + H+ <=> Octadecanoyl-[acyl-carrier protein] + NAD+ (R07765, EC 1.3.1.9). Catalysed by enoyl-[acyl-carrier protein] reductase I: Mpop_0497, Mpop_4810.

## Modules complete in this genome
  beta-Oxidation, acyl-CoA synthesis (M00086)
  Fatty acid biosynthesis, initiation (M00082)
  Fatty acid biosynthesis, elongation (M00083)
